MetaCyc:plaunotol biosynthesis in an organism or community that the file does not name
Subsystem of Model Exported from COBRA Toolbox (emilpaulitz/PCM), a genome-scale metabolic model of an organism or community that the file does not name. It holds 14 reactions and 7 genes.

1. geranylgeranyl pyrophosphate synthetase d0 (GPPS_h_EXP_1), EC 2.5.1.29
   [PR0101] Isopentenyl_diphosphate + [PR010301] trans_trans-Farnesyl_diphosphate → Diphosphate, Pyrophosphate + Geranylgeranyl_diphosphate  (chloroplast)
   Genes: ATAre_2_2G18600
   KEGG R02061

2. geranylgeranyl_pyrophosphate_synthetase_d0 (reversible) (GPPS_h_REV_EXP_1), EC 2.5.1.29
   Diphosphate, Pyrophosphate + Geranylgeranyl_diphosphate → [PR0101] Isopentenyl_diphosphate + [PR010301] trans_trans-Farnesyl_diphosphate  (chloroplast)
   Genes: ATAre_2_2G18600
   KEGG R02061

3. geranylgeranyl pyrophosphate synthetase d0 (GPPS_h_EXP_2), EC 2.5.1.29
   [PR0101] Isopentenyl_diphosphate + [PR010301] trans_trans-Farnesyl_diphosphate → Diphosphate, Pyrophosphate + Geranylgeranyl_diphosphate  (chloroplast)
   Genes: ATAre_2_3G23500
   KEGG R02061

4. geranylgeranyl_pyrophosphate_synthetase_d0 (reversible) (GPPS_h_REV_EXP_2), EC 2.5.1.29
   Diphosphate, Pyrophosphate + Geranylgeranyl_diphosphate → [PR0101] Isopentenyl_diphosphate + [PR010301] trans_trans-Farnesyl_diphosphate  (chloroplast)
   Genes: ATAre_2_3G23500
   KEGG R02061

5. geranylgeranyl pyrophosphate synthetase d0 (GPPS_h_EXP_3), EC 2.5.1.29
   [PR0101] Isopentenyl_diphosphate + [PR010301] trans_trans-Farnesyl_diphosphate → Diphosphate, Pyrophosphate + Geranylgeranyl_diphosphate  (chloroplast)
   Genes: ATAre_2_3G23530
   KEGG R02061

6. geranylgeranyl_pyrophosphate_synthetase_d0 (reversible) (GPPS_h_REV_EXP_3), EC 2.5.1.29
   Diphosphate, Pyrophosphate + Geranylgeranyl_diphosphate → [PR0101] Isopentenyl_diphosphate + [PR010301] trans_trans-Farnesyl_diphosphate  (chloroplast)
   Genes: ATAre_2_3G23530
   KEGG R02061

7. geranylgeranyl pyrophosphate synthetase d0 (GPPS_h_EXP_4), EC 2.5.1.29
   [PR0101] Isopentenyl_diphosphate + [PR010301] trans_trans-Farnesyl_diphosphate → Diphosphate, Pyrophosphate + Geranylgeranyl_diphosphate  (chloroplast)
   Genes: ATAre_2_3G23550
   KEGG R02061

8. geranylgeranyl_pyrophosphate_synthetase_d0 (reversible) (GPPS_h_REV_EXP_4), EC 2.5.1.29
   Diphosphate, Pyrophosphate + Geranylgeranyl_diphosphate → [PR0101] Isopentenyl_diphosphate + [PR010301] trans_trans-Farnesyl_diphosphate  (chloroplast)
   Genes: ATAre_2_3G23550
   KEGG R02061

9. geranylgeranyl pyrophosphate synthetase d0 (GPPS_h_EXP_5), EC 2.5.1.29
   [PR0101] Isopentenyl_diphosphate + [PR010301] trans_trans-Farnesyl_diphosphate → Diphosphate, Pyrophosphate + Geranylgeranyl_diphosphate  (chloroplast)
   Genes: ATAre_2_3G37960
   KEGG R02061

10. geranylgeranyl_pyrophosphate_synthetase_d0 (reversible) (GPPS_h_REV_EXP_5), EC 2.5.1.29
   Diphosphate, Pyrophosphate + Geranylgeranyl_diphosphate → [PR0101] Isopentenyl_diphosphate + [PR010301] trans_trans-Farnesyl_diphosphate  (chloroplast)
   Genes: ATAre_2_3G37960
   KEGG R02061

11. geranylgeranyl pyrophosphate synthetase d0 (GPPS_h_EXP_6), EC 2.5.1.29
   [PR0101] Isopentenyl_diphosphate + [PR010301] trans_trans-Farnesyl_diphosphate → Diphosphate, Pyrophosphate + Geranylgeranyl_diphosphate  (chloroplast)
   Genes: ATAre_2_4G43630
   KEGG R02061

12. geranylgeranyl_pyrophosphate_synthetase_d0 (reversible) (GPPS_h_REV_EXP_6), EC 2.5.1.29
   Diphosphate, Pyrophosphate + Geranylgeranyl_diphosphate → [PR0101] Isopentenyl_diphosphate + [PR010301] trans_trans-Farnesyl_diphosphate  (chloroplast)
   Genes: ATAre_2_4G43630
   KEGG R02061

13. geranylgeranyl pyrophosphate synthetase d0 (GPPS_h_EXP_7), EC 2.5.1.29
   [PR0101] Isopentenyl_diphosphate + [PR010301] trans_trans-Farnesyl_diphosphate → Diphosphate, Pyrophosphate + Geranylgeranyl_diphosphate  (chloroplast)
   Genes: ATAre_2_4G45320
   KEGG R02061

14. geranylgeranyl_pyrophosphate_synthetase_d0 (reversible) (GPPS_h_REV_EXP_7), EC 2.5.1.29
   Diphosphate, Pyrophosphate + Geranylgeranyl_diphosphate → [PR0101] Isopentenyl_diphosphate + [PR010301] trans_trans-Farnesyl_diphosphate  (chloroplast)
   Genes: ATAre_2_4G45320
   KEGG R02061

Genes: ATAre_2_2G18600, ATAre_2_3G23500, ATAre_2_3G23530, ATAre_2_3G23550, ATAre_2_3G37960, ATAre_2_4G43630, ATAre_2_4G45320